Terpenoid backbone biosynthesis in Staphylococcus aureus M0964
Subsystem of AGORA2 Staphylococcus aureus M0964, a genome-scale metabolic model of Staphylococcus aureus M0964, version 2.01. It holds 8 reactions and 5 genes.

- Glyceraldehyde 3-phosphate + H+ + Pyruvate -> CO2 + 1-deoxy-D-xylulose 5-phosphate in the cytosol. 1-deoxy-D-xylulose 5-phosphate synthase (EC 4.1.3.37), no gene assigned.
- 2-trans,6-trans,10-trans-geranylgeranyl diphosphate(3-) + Isopentenyl diphosphate -> all-trans-Pentaprenyl diphosphate + Diphosphate in the cytosol. geranylgeranyltranstransferase (EC 2.5.1.81), encoded by WUM_RS10865 or WUM_RS10875.
- Isopentenyl diphosphate + all-trans-Pentaprenyl diphosphate -> all-trans-Hexaprenyl diphosphate + Diphosphate in the cytosol. trans-pentaprenyltranstransferase (EC 2.5.1.90), encoded by WUM_RS10865 or WUM_RS10875.
- all-trans-Hexaprenyl diphosphate + Isopentenyl diphosphate -> all-trans-Heptaprenyl diphosphate + Diphosphate in the cytosol. trans-hexaprenyltranstransferase (EC 2.5.1.30), encoded by WUM_RS10865 and WUM_RS10875.
- all-trans-Heptaprenyl diphosphate + Isopentenyl diphosphate -> all-trans-Octaprenyl diphosphate + Diphosphate in the cytosol. all-trans-Heptaprenyltransferase (EC 2.5.1.90), no gene assigned.
- 2-C-methyl-D-erythritol 4-phosphate + CTP + H+ -> 4-(cytidine 5-diphospho)-2-C-methyl-D-erythritol + Diphosphate in the cytosol. 2-C-methyl-D-erythritol 4-phosphate cytidylyltransferase (EC 2.7.7.60), encoded by WUM_RS05030 or WUM_RS05050.
- 4-(cytidine 5-diphospho)-2-C-methyl-D-erythritol + ATP -> 2-phospho-4-(cytidine 5-diphospho)-2-C-methyl-D-erythritol + ADP + H+ in the cytosol. 4-(cytidine 5-diphospho)-2-C-methyl-D-erythritol kinase (EC 2.7.1.148), encoded by WUM_RS06105.
- Farnesyl diphosphate + 4 Isopentenyl diphosphate -> all-trans-Heptaprenyl diphosphate + 4 Diphosphate in the cytosol. prenyl transferase (EC 2.5.1.30), no gene assigned.

Genes: WUM_RS06105, WUM_RS10865, WUM_RS10875, WUM_RS05030, WUM_RS05050